# Quorum sensing - Methanosarcina sp. WWM596
KEGG pathway meq02024
Organism: Methanosarcina sp. WWM596 (Prokaryotes > Archaea > Methanobacteriota > Methanosarcina)
Derived from the reference map by orthology, which does not show that the pathway is active here.
Class: Cellular Processes > Cellular community - prokaryotes

Quorum sensing (QS) is a regulatory system that allows bacteria to share information about cell density and adjust gene expression accordingly. All QS bacteria produce and release chemical signal molecules called autoinducers (AIs) that increase in concentration as a function of cell density. The most commonly studied AIs belong to one of the following three categories: acylated homoserine lactones, also referred to as AI-1, used by Gram-negative bacteria; peptide signals, used by Gram-positive bacteria; and AI-2, used by both Gram-negative and Gram-positive bacteria. QS can be divided into at least 4 steps: production of AIs by the bacterial cell; release of AIs, either actively or passively, into the surrounding environment; recognition of AIs by specific receptors; and leading to changes in gene regulation once they exceed a threshold concentration. The processes controlled by QS include virulence, competence, conjugation, antibiotic production, motility, sporulation, and biofilm formation.

Genes:
MSWHS_1878: Anthranilate synthase, aminase component [K01657; EC 4.1.3.27]
MSWHS_1879: Anthranilate synthase, amidotransferase component [K01658; EC 4.1.3.27]
MSWHS_1219: Glutamate decarboxylase [K01580; EC 4.1.1.15]
MSWHS_1505: Glutamate decarboxylase [K01580; EC 4.1.1.15]
MSWHS_0046: Oligopeptide ABC transporter, periplasmic oligopeptide-binding protein OppA [K02035]
MSWHS_0463: Oligopeptide ABC transporter, periplasmic oligopeptide-binding protein OppA [K02035]
MSWHS_0464: Oligopeptide ABC transporter, periplasmic oligopeptide-binding protein OppA [K02035]
MSWHS_2467: Dipeptide-binding ABC transporter, periplasmic substrate-binding component [K02035]
MSWHS_2911: Oligopeptide ABC transporter, periplasmic oligopeptide-binding protein OppA [K02035]
MSWHS_3230: ABC transporter, solute-binding protein [K02035]
MSWHS_3253: Oligopeptide ABC transporter, periplasmic oligopeptide-binding protein OppA [K02035]
MSWHS_0047: Oligopeptide transport system permease protein OppB [K02033]
MSWHS_0462: Oligopeptide transport system permease protein OppB [K02033]
MSWHS_2469: Oligopeptide transport system permease protein OppB [K02033]
MSWHS_2909: Dipeptide transport system permease protein DppB [K02033]
MSWHS_3231: Dipeptide transport system permease protein DppB [K02033]
MSWHS_3254: Oligopeptide transport system permease protein OppB [K02033]
MSWHS_0048: Oligopeptide transport system permease protein OppC [K02034]
MSWHS_0461: Oligopeptide transport system permease protein OppC [K02034]
MSWHS_2470: Dipeptide transport system permease protein DppC [K02034]
MSWHS_2908: Oligopeptide transport system permease protein OppC [K02034]
MSWHS_3232: Dipeptide transport system permease protein DppC [K02034]
MSWHS_3255: Oligopeptide transport system permease protein OppC [K02034]
MSWHS_0049: Oligopeptide transport system permease protein OppB [K02031]
MSWHS_0460: Oligopeptide transport system permease protein OppB [K02031]
MSWHS_2471: Dipeptide transport ATP-binding protein DppD [K02031, K02032]
MSWHS_2907: Oligopeptide transport system permease protein OppB [K02031]
MSWHS_3233: ABC transporter, ATP-binding protein [K02031]
MSWHS_3256: Dipeptide transport ATP-binding protein DppF [K02031, K02032]
MSWHS_0050: Oligopeptide transport ATP-binding protein OppF [K02032]
MSWHS_0459: Oligopeptide transport ATP-binding protein OppF [K02032]
MSWHS_2906: Oligopeptide transport ATP-binding protein OppF [K02032]
MSWHS_3234: Dipeptide transport ATP-binding protein DppF [K02032]
MSWHS_0709: Preprotein translocase secY subunit [K03076]
MSWHS_0583: Signal recognition particle 54 kDa protein [K03110]
MSWHS_0058: Signal recognition particle, subunit Ffh SRP54 [K03106; EC 3.6.5.4]

Compounds on the reference map, across all species:
Oxygen; Orthophosphate; Sulfate; Succinate semialdehyde; 4-Aminobutanoate; L-Noradrenaline; L-Adrenaline; L-Fucose; N-Butyryl-L-homoserine lactone; N-(3-Oxooctanoyl)homoserine lactone; N-Heptanoylhomoserine lactone; N-(3-Hydroxy-7-cis-tetradecenoyl)homoserine lactone; 2-Heptyl-3-hydroxy-quinolone; AI-2; 3',5'-Cyclic diGMP; CAI-1; N-Acyl-L-homoserine lactone; cis-11-Methyl-2-dodecenoic acid; 2-Heptyl-4(1H)-quinolone; N-(4-Coumaroyl)-L-homoserine lactone; (4S)-4-Hydroxy-5-phosphooxypentane-2,3-dione; N-(3-Hydroxybutanoyl)-L-homoserine lactone; N-Hexanoyl-L-homoserine lactone; N-(3-Oxohexanoyl)-L-homoserine lactone; N-Octanoyl-L-homoserine lactone; N-3-Hydroxyoctanoyl-L-homoserine lactone; N-3-Oxo-dodecanoyl-L-homoserine lactone; cis-2-Dodecenoic acid; AIP-1; CSP; CSP; Blp; SHP2; SHP3; cCF10; iCF10; cAD1; iAD1; ComX pheromone; PhrA pentapeptide; PhrC pentapeptide; PhrE pentapeptide; PhrF pentapeptide; PhrG pentapeptide; PhrH pentapeptide; PhrK pentapeptide; NprX peptide; PapR peptide; AIP-2; AIP-3; AIP-4; AgrD peptide; AgrD1 peptide; GBAP; R-THMF
